One subsystem of 1496.5909.PATRIC.KEGGprot.bhi (csbl/cdifficile_diet_interactions), a genome-scale metabolic model of an organism or community that the file does not name: 8 reactions and 10 genes.
The model file names no subsystems; reactions are grouped by the subsystem or pathway that their identifiers have in BiGG, VMH, KEGG or MetaCyc, so a group may be only a fragment of its pathway.
Gene identifiers with a prefix, such as pdc:CDIF630_03291, appear to be sequence matches in KEGG and can belong to other species.

1. cis-3-Chloro-2-propene-1-ol:NAD+ oxidoreductase, EC 1.1.1.1
   NAD + cis-3-Chloro-2-propene-1-ol <=> NADH + H+ + cis-3-Chloroallyl aldehyde  (cytosol)
   Genes: pdc:CDIF630_03291 or toc:Toce_0214 or cdc:CD196_2753 or pfu:PF0075 or cdc:CD196_0353

2. rxn06890, EC 1.2.1.3
   H2O + cis-3-Chloroallyl aldehyde => cis-3-Chloroacrylic acid + 3 H+  (cytosol)
   Genes: cdc:CD196_2070

3. Reduced Ferredoxin:Acetylene Oxidoreductase (Atp-Hydrolysing), EC 1.18.6.1
   Ethyne + H2O + ATP + H+ + Reducedferredoxin <=> Ethylene + ADP + Phosphate + Oxidizedferredoxin  (cytosol)
   Genes: metf:CFE53_03355 or mzi:HWN40_01995

4. Chloroacetaldehyde:NAD+ oxidoreductase, EC 1.2.1.-, 1.2.1.3
   2-Chloroethanal + H2O + NAD <=> Chloroacetic acid + NADH + 2 H+  (cytosol)
   Genes: cdc:CD196_2070

5. Formaldehyde dehydrogenase, EC 1.2.1.46
   Formaldehyde + H2O + NAD <=> NADH + Formate + 2 H+  (cytosol)
   Genes: malk:MalAC0309_0109

6. rxn03790, EC 1.97.1.8
   PCE + H+ <=> TCE + Cl-  (cytosol)
   Genes: shal:SHALO_1495

7. rxn03792, EC 1.97.1.8
   TCE + H+ <=> cis-1,2-Dichloroethene + Cl-  (cytosol)
   Genes: shal:SHALO_1495

8. rxn03791, EC 1.97.1.8
   H+ + TCE <=> trans-1,2-Dichloroethene + Cl-  (cytosol)
   Genes: shal:SHALO_1495

Genes: pdc:CDIF630_03291, toc:Toce_0214, cdc:CD196_2753, pfu:PF0075, cdc:CD196_0353, metf:CFE53_03355, mzi:HWN40_01995, cdc:CD196_2070, malk:MalAC0309_0109, shal:SHALO_1495

Subsystem: Chloroalkane and chloroalkene degradation